One subsystem of Path2Models BMID000000140222, a genome-scale metabolic model of Escherichia coli str. K-12 substr. MG1655: 1 reaction and 1 gene.
The model assigns no subsystems; reactions are grouped by the KEGG pathway of their KEGG reaction, so a group may be only a fragment of its pathway. Arrows are two-way because the pipeline did not curate directions.

1. R07687, EC 1.14.-.-
   2 H(+) + dioxygen + acene + 2 e(-) <-> Anthracene-9,10-dihydrodiol  (intracellular)
   Genes: yeaW [b1802]

Subsystem: Polycyclic aromatic hydrocarbon degradation